Cholesterol metabolism in an organism or community that the file does not name
Subsystem of Skeletal Muscle ['T3(81416)'] (ACabbia/tissueModels-distance), a genome-scale metabolic model of an organism or community that the file does not name. It holds 26 reactions and 15 genes.
The model file names no subsystems; reactions are grouped by the subsystem or pathway that their identifiers have in BiGG, VMH, KEGG or MetaCyc, so a group may be only a fragment of its pathway.

1. dimethylallyltranstransferase, EC 2.5.1.1
   prenyl diphosphate(3-) + isopentenyl diphosphate(3-) -> geranyl diphosphate(3-) + diphosphate(3-)  (peroxisome)
   Genes: HGNC:3631

2. geranyltranstransferase, EC 2.5.1.10
   geranyl diphosphate(3-) + isopentenyl diphosphate(3-) -> 2-trans,6-trans-farnesyl diphosphate(3-) + diphosphate(3-)  (peroxisome)
   Genes: HGNC:3631

3. hydroxymethylglutaryl-CoA lyase, EC 4.1.3.4
   (3S)-3-hydroxy-3-methylglutaryl-CoA -> acetoacetate + acetyl-CoA(4-)  (mitochondrion)
   Genes: HGNC:21359 or HGNC:5005

4. hydroxymethylglutaryl-CoA lyase, EC 4.1.3.4
   (3S)-3-hydroxy-3-methylglutaryl-CoA -> acetoacetate + acetyl-CoA(4-)  (peroxisome)
   Genes: HGNC:5005

5. acetyl-CoA C-acetyltransferase, mitochondrial, EC 2.3.1.9
   2 acetyl-CoA(4-) -> acetoacetyl-CoA(4-) + coenzyme A(4-)  (peroxisome)
   Genes: HGNC:94

6. (S)-3-Hydroxy-3-methylglutaryl-CoA acetoacetyl-CoA-lyase (CoA-acetylating) Synthesis and degradation of ketone bodies / Valine, leucine and isoleucine degradation / Butanoate metabolism EC:2.3.3.10
   coenzyme A(4-) + H+ + (3S)-3-hydroxy-3-methylglutaryl-CoA <-> acetoacetyl-CoA(4-) + acetyl-CoA(4-) + H2O  (peroxisome)
   Genes: HGNC:5007

7. Farnesyl-diphosphate:farnesyl-diphosphate farnesyltransferase Biosynthesis of steroids EC:2.5.1.21
   2 2-trans,6-trans-farnesyl diphosphate(3-) <-> presqualene diphosphate(3-) + diphosphate(3-)  (endoplasmic reticulum)
   Genes: HGNC:3629

8. Presqualene diphosphate:farnesyl-diphosphate farnesyltransferase Biosynthesis of steroids EC:2.5.1.21
   presqualene diphosphate(3-) + H+ + NADPH(4-) <-> NADP(3-) + diphosphate(3-) + squalene  (endoplasmic reticulum)
   Genes: HGNC:3629

9. C-3 sterol dehydrogenase (4-methylzymosterol)
   4beta-methylzymosterol-4alpha-carboxylic acid + NADP(3-) -> 3-dehydro-4-methylzymosterol + CO2 + H+ + NADPH(4-)  (endoplasmic reticulum)
   Genes: HGNC:13398

10. C-4 methyl sterol oxidase
   3-dehydro-4-methylzymosterol + NADP(3-) + dioxygen -> CO2 + H+ + NADPH(4-) + zymosterol intermediate 2  (endoplasmic reticulum)
   Genes: HGNC:13398

11. C-3 sterol keto reductase (zymosterol)
   H+ + NADPH(4-) + zymosterol intermediate 2 -> NADP(3-) + zymosterol  (endoplasmic reticulum)
   Genes: HGNC:5213

12. lanosterol D24-reductase Biosynthesis of steroids EC:1.3.1.72
   5alpha-cholest-7-en-3beta-ol + NADP(3-) <-> 5alpha-cholesta-7,24-dien-3beta-ol + H+ + NADPH(4-)  (endoplasmic reticulum)
   Genes: HGNC:2859

13. 24-dehydrocholesterol reductase [Precursor]
   5alpha-cholesta-7,24-dien-3beta-ol + FADH2(2-) -> FAD + 5alpha-cholest-7-en-3beta-ol  (endoplasmic reticulum)
   Genes: HGNC:2651 or HGNC:2859

14. Lathosterol oxidase, EC 1.14.21.6
   H+ + 5alpha-cholest-7-en-3beta-ol + NADPH(4-) + dioxygen -> cholesta-5,7-dien-3beta-ol + 2 H2O + NADP(3-)  (endoplasmic reticulum)
   Genes: HGNC:10547 or HGNC:2651

15. 7-dehydrocholesterol reductase, EC 1.3.1.21
   cholesta-5,7-dien-3beta-ol + H+ + NADPH(4-) -> cholesterol + NADP(3-)  (endoplasmic reticulum)
   Genes: HGNC:2860

16. delta24-sterol reductase Biosynthesis of steroids EC:1.3.1.72
   H+ + NADPH(4-) + zymosterol <-> NADP(3-) + 5alpha-cholest-8-en-3beta-ol  (endoplasmic reticulum)
   Genes: HGNC:2859

17. 3-beta-hydroxysteroid-delta(8),delta(7)-isomerase, EC 5.3.3.5
   5alpha-cholest-8-en-3beta-ol -> 5alpha-cholest-7-en-3beta-ol  (endoplasmic reticulum)
   Genes: HGNC:3133

18. Lathosterol oxidase
   5alpha-cholesta-7,24-dien-3beta-ol + H+ + NADPH(4-) + dioxygen -> 7-dehydrodesmosterol + 2 H2O + NADP(3-)  (endoplasmic reticulum)
   Genes: HGNC:10547

19. 7-dehydrocholesterol reductase, EC 1.3.1.21
   7-dehydrodesmosterol + H+ + NADPH(4-) -> desmosterol + NADP(3-)  (endoplasmic reticulum)
   Genes: HGNC:2860

20. 24-dehydrocholesterol reductase [Precursor]
   desmosterol + FADH2(2-) -> cholesterol + FAD  (endoplasmic reticulum)
   Genes: HGNC:2859

21. C-4 sterol methyl oxidase (4,4-dimethylzymosterol)
   14-demethyllanosterol + 3 H+ + 3 NADPH(4-) + 3 dioxygen -> 4beta-methylzymosterol-4alpha-carboxylic acid + 4 H2O + 3 NADP(3-)  (endoplasmic reticulum)
   Genes: HGNC:10545

22. Squalene epoxidase, endoplasmic reticular (NADP), EC 1.14.13.132, 1.14.14.17, 1.14.99.7
   H+ + NADPH(4-) + dioxygen + squalene -> (S)-2,3-epoxysqualene + H2O + NADP(3-)  (endoplasmic reticulum)
   Genes: HGNC:11279

23. Squalene synthase, EC 2.5.1.21
   2 2-trans,6-trans-farnesyl diphosphate(3-) + H+ + NADPH(4-) -> NADP(3-) + 2 diphosphate(3-) + squalene  (endoplasmic reticulum)
   Genes: HGNC:3629

24. 24-dehydrocholesterol reductase [Precursor]
   FADH2(2-) + zymosterol -> FAD + 5alpha-cholest-8-en-3beta-ol  (endoplasmic reticulum)
   Genes: HGNC:2859

25. 3-beta-hydroxysteroid-delta(8),delta(7)-isomerase, EC 5.3.3.5
   zymosterol -> 5alpha-cholesta-7,24-dien-3beta-ol  (endoplasmic reticulum)
   Genes: HGNC:3133

26. C-4 methyl sterol oxidase
   3-dehydro-4-methylzymosterol + NAD(1-) + dioxygen -> CO2 + H+ + NADH(2-) + zymosterol intermediate 2  (endoplasmic reticulum)
   Genes: HGNC:10545 or HGNC:13398